Cofactor and Prosthetic Group Metabolism in an organism or community that the file does not name
Subsystem of Variovorax_CF313_pacbio.gbk_genome_proteins_newids (pranjan77/syncom_tests), a genome-scale metabolic model of an organism or community that the file does not name. It holds 6 reactions.
The model file names no subsystems; reactions are grouped by the subsystem or pathway that their identifiers have in BiGG, VMH, KEGG or MetaCyc, so a group may be only a fragment of its pathway.

1. FMN adenylyltransferase
   ATP + FMN C17H19N4O9P + H+ → FAD + Diphosphate  (cytosol)

2. NAD kinase
   ATP + NAD+ → ADP + NADP+ + H+  (cytosol)

3. Nucleotide phosphatase
   Nicotinate D-ribonucleoside + Phosphate ⇌ Nicotinate + Alpha-D-Ribose 1-phosphate + H+  (cytosol)

4. Purine-nucleoside phosphorylase
   Phosphate + N Ribosylnicotinamide ⇌ Nicotinamide + Alpha-D-Ribose 1-phosphate + H+  (cytosol)

5. Pyridoxal kinase
   ATP + Pyridoxal → ADP + Pyridoxal 5'-phosphate + H+  (cytosol)

6. Thiamine diphosphokinase
   ATP + Thiamin → AMP + Thiamine diphosphate + H+  (cytosol)